A KEGG organism pathway
Organism: Brevibacterium casei (Prokaryotes > Bacteria > Actinomycetota > Brevibacterium)
The steps and any description are KEGG's general ones. This genome's genes are matched to them by orthology.
Only part of this genome's gene assignments is listed here.

[Reaction sequence 1 (genes listed for only part of it)]
1) L-Aspartate <=> 4-Phospho-L-aspartate. Reaction R00480.
2) 4-Phospho-L-aspartate <=> L-Aspartate 4-semialdehyde. L-Aspartate 4-semialdehyde + Orthophosphate + NADP+ <=> 4-Phospho-L-aspartate + NADPH + H+ (R02291, EC 1.2.1.11). Catalysed by aspartate-semialdehyde dehydrogenase: I6G59_07645.
3) L-Aspartate 4-semialdehyde <=> L-2,4-Diaminobutanoate. L-Glutamate + L-Aspartate 4-semialdehyde <=> 2-Oxoglutarate + L-2,4-Diaminobutanoate (R06977, EC 2.6.1.76). Catalysed by diaminobutyrate-2-oxoglutarate transaminase: ectB (I6G59_05660).
4) L-2,4-Diaminobutanoate <=> N(gamma)-Acetyldiaminobutyrate. L-2,4-Diaminobutanoate + Acetyl-CoA <=> N(gamma)-Acetyldiaminobutyrate + CoA (R06978, EC 2.3.1.178). Catalysed by L-2,4-diaminobutyric acid acetyltransferase: ectA (I6G59_05655).
5) N(gamma)-Acetyldiaminobutyrate <=> Ectoine. N(gamma)-Acetyldiaminobutyrate <=> H2O + Ectoine (R06979, EC 4.2.1.108). Catalysed by L-ectoine synthase: I6G59_05665.

[Reaction sequence 2 (genes listed for only part of it)]
1) Phenylacetic acid <=> Phenylacetyl-CoA. ATP + Phenylacetic acid + CoA <=> AMP + Diphosphate + Phenylacetyl-CoA (R02539, EC 6.2.1.30). Catalysed by phenylacetate-CoA ligase: paaF (I6G59_04615).
2) Phenylacetyl-CoA <=> 2-(1,2-Epoxy-1,2-dihydrophenyl)acetyl-CoA. Phenylacetyl-CoA + Oxygen + NADPH + H+ <=> 2-(1,2-Epoxy-1,2-dihydrophenyl)acetyl-CoA + H2O + NADP+ (R09838, EC 1.14.13.149). Catalysed by ring-1,2-phenylacetyl-CoA epoxidase subunit PaaA: paaA (I6G59_04630); ring-1,2-phenylacetyl-CoA epoxidase subunit PaaB: paaB (I6G59_04635); ring-1,2-phenylacetyl-CoA epoxidase subunit PaaC: paaC (I6G59_04640); ring-1,2-phenylacetyl-CoA epoxidase subunit PaaD: paaJ (I6G59_04645); ring-1,2-phenylacetyl-CoA epoxidase subunit PaaE: paaK (I6G59_04650).
3) 2-(1,2-Epoxy-1,2-dihydrophenyl)acetyl-CoA <=> 2-Oxepin-2(3H)-ylideneacetyl-CoA. Reaction R09837.
4) 2-Oxepin-2(3H)-ylideneacetyl-CoA <=> 3-Oxo-5,6-dehydrosuberyl-CoA semialdehyde. 2-Oxepin-2(3H)-ylideneacetyl-CoA + H2O <=> 3-Oxo-5,6-dehydrosuberyl-CoA semialdehyde (R09836, EC 3.3.2.12). Catalysed by oxepin-CoA hydrolase / 3-oxo-5,6-dehydrosuberyl-CoA semialdehyde dehydrogenase: paaZ (I6G59_04600).
5) 3-Oxo-5,6-dehydrosuberyl-CoA semialdehyde <=> 3-Oxo-5,6-dehydrosuberyl-CoA. 3-Oxo-5,6-dehydrosuberyl-CoA semialdehyde + NADP+ + H2O <=> 3-Oxo-5,6-dehydrosuberyl-CoA + NADPH + H+ (R09820, EC 1.2.1.91). Catalysed by oxepin-CoA hydrolase / 3-oxo-5,6-dehydrosuberyl-CoA semialdehyde dehydrogenase: paaZ.
6) 3-Oxo-5,6-dehydrosuberyl-CoA <=> 5-Carboxy-2-pentenoyl-CoA. Reaction R09839.
7) 5-Carboxy-2-pentenoyl-CoA <=> (3S)-3-Hydroxyadipyl-CoA. 5-Carboxy-2-pentenoyl-CoA + H2O <=> (3S)-3-Hydroxyadipyl-CoA (R06942, EC 4.2.1.17). Catalysed by enoyl-CoA hydratase: I6G59_09165; 3-hydroxyacyl-CoA dehydrogenase / enoyl-CoA hydratase / 3-hydroxybutyryl-CoA epimerase: I6G59_07910.
8) (3S)-3-Hydroxyadipyl-CoA <=> 3-Oxoadipyl-CoA. (3S)-3-Hydroxyadipyl-CoA + NAD+ <=> 3-Oxoadipyl-CoA + NADH + H+ (R06941, EC 1.1.1.157, 1.1.1.35). Catalysed by 3-hydroxybutyryl-CoA dehydrogenase: I6G59_04665, I6G59_12615, I6G59_16775; 3-hydroxyacyl-CoA dehydrogenase / enoyl-CoA hydratase / 3-hydroxybutyryl-CoA epimerase: I6G59_07910.
9) 3-Oxoadipyl-CoA <=> Succinyl-CoA. Reaction R00829.

[Reaction sequence 3 (genes listed for only part of it)]
1) Catechol <=> cis,cis-Muconate. Catechol + Oxygen <=> cis,cis-Muconate (R00817, EC 1.13.11.1). Catalysed by catechol 1,2-dioxygenase: catA (I6G59_14580).
2) cis,cis-Muconate <=> (S)-5-Oxo-2,5-dihydrofuran-2-acetate. Reaction R06989.
3) (S)-5-Oxo-2,5-dihydrofuran-2-acetate <=> 2-Oxo-2,3-dihydrofuran-5-acetate (R06990, EC 5.3.3.4). Catalysed by muconolactone D-isomerase: catC (I6G59_14575).
4) 2-Oxo-2,3-dihydrofuran-5-acetate <=> 3-Oxoadipate. 2-Oxo-2,3-dihydrofuran-5-acetate + H2O <=> 3-Oxoadipate (R02991, EC 3.1.1.24). Catalysed by 3-oxoadipate enol-lactonase / 4-carboxymuconolactone decarboxylase: pcaC (I6G59_06945), I6G59_10950.

[Reaction sequence 4 (genes listed for only part of it)]
1) beta-D-Glucose 6-phosphate <=> D-Glucono-1,5-lactone 6-phosphate. Reaction R02736 or R10907.
2) D-Glucono-1,5-lactone 6-phosphate <=> 6-Phospho-D-gluconate. Reaction R02035.
3) 6-Phospho-D-gluconate <=> D-Ribulose 5-phosphate. 6-Phospho-D-gluconate + NADP+ <=> D-Ribulose 5-phosphate + CO2 + NADPH + H+ (R01528, EC 1.1.1.44). Catalysed by 6-phosphogluconate dehydrogenase: gndA (I6G59_17590). Alternatively: 6-Phospho-D-gluconate + NAD+ <=> D-Ribulose 5-phosphate + CO2 + NADH + H+ (R10221, EC 1.1.1.343). Catalysed by 6-phosphogluconate dehydrogenase: gndA.

[Further reactions]
  Acetyl-CoA <=> Malonyl-CoA. ATP + Acetyl-CoA + HCO3- <=> ADP + Orthophosphate + Malonyl-CoA (R00742, EC 6.4.1.2). Catalysed by acetyl-CoA/propionyl-CoA/long-chain acyl-CoA carboxylase, biotin carboxylase, biotin carboxyl carrier protein: I6G59_10315, I6G59_16330.
  3-Hydroxypropionyl-CoA <=> Propenoyl-CoA. 3-Hydroxypropionyl-CoA <=> Propenoyl-CoA + H2O (R03045, EC 4.2.1.17). Catalysed by enoyl-CoA hydratase: I6G59_09165; 3-hydroxyacyl-CoA dehydrogenase / enoyl-CoA hydratase / 3-hydroxybutyryl-CoA epimerase: I6G59_07910.
  Propanoyl-CoA <=> (S)-Methylmalonyl-CoA. ATP + Propanoyl-CoA + HCO3- <=> ADP + Orthophosphate + (S)-Methylmalonyl-CoA (R01859, EC 6.4.1.3). Catalysed by acetyl-CoA/propionyl-CoA/long-chain acyl-CoA carboxylase, biotin carboxylase, biotin carboxyl carrier protein: I6G59_10315, I6G59_16330; propionyl-CoA/long-chain acyl-CoA carboxylase carboxyl transferase subunit: I6G59_10020.
  Succinate <=> Fumarate. Quinone + Succinate <=> Hydroquinone + Fumarate (R02164, EC 1.3.5.1). Catalysed by succinate dehydrogenase flavoprotein subunit: I6G59_05840; succinate dehydrogenase cytochrome b subunit: sdhC (I6G59_16515); succinate dehydrogenase membrane anchor subunit: I6G59_16520.
  Fumarate <=> (S)-Malate. (S)-Malate <=> Fumarate + H2O (R01082, EC 4.2.1.2). Catalysed by fumarate hydratase, class II: I6G59_10375.
  Crotonoyl-CoA <=> (S)-3-Hydroxybutanoyl-CoA. (S)-3-Hydroxybutanoyl-CoA <=> Crotonoyl-CoA + H2O (R03026, EC 4.2.1.17). Catalysed by enoyl-CoA hydratase: I6G59_09165; 3-hydroxyacyl-CoA dehydrogenase / enoyl-CoA hydratase / 3-hydroxybutyryl-CoA epimerase: I6G59_07910.
  (S)-3-Hydroxybutanoyl-CoA <=> Acetoacetyl-CoA. (S)-3-Hydroxybutanoyl-CoA + NAD+ <=> Acetoacetyl-CoA + NADH + H+ (R01975, EC 1.1.1.35). Catalysed by 3-hydroxyacyl-CoA dehydrogenase / enoyl-CoA hydratase / 3-hydroxybutyryl-CoA epimerase: I6G59_07910.
  Acetoacetyl-CoA <=> Acetyl-CoA. 2 Acetyl-CoA <=> CoA + Acetoacetyl-CoA (R00238, EC 2.3.1.9). Catalysed by acetyl-CoA C-acetyltransferase: I6G59_07905, I6G59_11430, I6G59_12925, I6G59_14410.
  Catechol <=> 2-Hydroxymuconate semialdehyde. Catechol + Oxygen <=> 2-Hydroxymuconate semialdehyde (R00816, EC 1.13.11.2). Catalysed by catechol 2,3-dioxygenase: I6G59_09685.
  2-Hydroxymuconate <=> gamma-Oxalocrotonate (R03966, EC 5.3.2.6). Catalysed by 4-oxalocrotonate tautomerase: I6G59_04750.
  4-Methylcatechol <=> 2-Hydroxy-5-methyl-cis,cis-muconic semialdehyde. 4-Methylcatechol + Oxygen <=> 2-Hydroxy-5-methyl-cis,cis-muconic semialdehyde (R05295, EC 1.13.11.2). Catalysed by catechol 2,3-dioxygenase: I6G59_09685.
  2-Hydroxy-5-methyl-cis,cis-muconate <=> 2-Oxo-5-methyl-cis-muconate (R05389, EC 5.3.2.6). Catalysed by 4-oxalocrotonate tautomerase: I6G59_04750.
  Succinate <=> Succinyl-CoA. ATP + Succinate + CoA <=> ADP + Orthophosphate + Succinyl-CoA (R00405, EC 6.2.1.5). Catalysed by succinyl-CoA synthetase alpha subunit: sucD (I6G59_16455); succinyl-CoA synthetase beta subunit: sucC (I6G59_16460).
  Isocitrate <=> cis-Aconitate. Isocitrate <=> cis-Aconitate + H2O (R01900, EC 4.2.1.3). Catalysed by aconitate hydratase A / 2-methylisocitrate dehydratase: acnA (I6G59_13985).
  cis-Aconitate <=> Citrate. Citrate <=> cis-Aconitate + H2O (R01325, EC 4.2.1.3). Catalysed by aconitate hydratase A / 2-methylisocitrate dehydratase: acnA.
  Oxaloacetate + Acetyl-CoA <=> Citrate. Citrate + CoA <=> Acetyl-CoA + H2O + Oxaloacetate (R00351, EC 2.3.3.1, 2.3.3.5). Catalysed by citrate synthase: I6G59_11025; 2-methylcitrate synthase: I6G59_08280.
  2-Oxoglutarate <=> L-Glutamate. L-Glutamate + NADP+ + H2O <=> 2-Oxoglutarate + Ammonia + NADPH + H+ (R00248, EC 1.4.1.13). Catalysed by glutamate synthase (NADPH) large chain: gltB (I6G59_13290).
  D-Glyceraldehyde 3-phosphate <=> Glycerone phosphate (R01015, EC 5.3.1.1). Catalysed by triosephosphate isomerase (TIM): I6G59_05000.
  D-Fructose 1,6-bisphosphate <=> D-Fructose 6-phosphate. D-Fructose 1,6-bisphosphate + H2O <=> D-Fructose 6-phosphate + Orthophosphate (R00762, EC 3.1.3.11). Catalysed by fructose-1,6-bisphosphatase II: glpX (I6G59_10385).
  D-Erythrose 4-phosphate + D-Fructose 6-phosphate <=> Sedoheptulose 7-phosphate + D-Glyceraldehyde 3-phosphate. Sedoheptulose 7-phosphate + D-Glyceraldehyde 3-phosphate <=> D-Erythrose 4-phosphate + D-Fructose 6-phosphate (R08575, EC 2.2.1.2). Catalysed by transaldolase: tal (I6G59_13160).
  D-Xylulose 5-phosphate <=> D-Ribulose 5-phosphate. D-Ribulose 5-phosphate <=> D-Xylulose 5-phosphate (R01529, EC 5.1.3.1). Catalysed by ribulose-phosphate 3-epimerase: rpe (I6G59_13370).
  5-Aminopentanoate <=> 5-Oxopentanoate. 5-Aminopentanoate + 2-Oxoglutarate <=> 5-Oxopentanoate + L-Glutamate (R02274, EC 2.6.1.48). Catalysed by 4-aminobutyrate aminotransferase / (S)-3-amino-2-methylpropionate transaminase / 5-aminovalerate transaminase: gabT (I6G59_01055).
  5-Oxopentanoate <=> Glutarate. 5-Oxopentanoate + NAD+ + H2O <=> Glutarate + NADH + H+ (R02401, EC 1.2.1.20). Catalysed by succinate-semialdehyde dehydrogenase / glutarate-semialdehyde dehydrogenase: I6G59_03655, I6G59_03935.
  Glutaryl-CoA <=> Crotonoyl-CoA. Glutaryl-CoA + Electron-transferring flavoprotein <=> Crotonoyl-CoA + Reduced electron-transferring flavoprotein + CO2 (R02488, EC 1.3.8.6). Catalysed by glutaryl-CoA dehydrogenase: I6G59_15175.
  Glycine <=> L-Serine. 5,10-Methylenetetrahydrofolate + Glycine + H2O <=> Tetrahydrofolate + L-Serine (R00945, EC 2.1.2.1). Catalysed by glycine hydroxymethyltransferase: I6G59_02195, I6G59_04350, I6G59_09090.
  D-Glycerate <=> 2-Phospho-D-glycerate. D-Glycerate + ATP <=> 2-Phospho-D-glycerate + ADP (R08572, EC 2.7.1.165). Catalysed by glycerate 2-kinase: I6G59_07250.
  2-Phospho-D-glycerate <=> Phosphoenolpyruvate. 2-Phospho-D-glycerate <=> Phosphoenolpyruvate + H2O (R00658, EC 4.2.1.11). Catalysed by enolase 1/2/3: eno (I6G59_09375).
  trans-Cinnamate <=> cis-3-(3-Carboxyethenyl)-3,5-cyclohexadiene-1,2-diol. trans-Cinnamate + Oxygen + NADH + H+ <=> cis-3-(3-Carboxyethenyl)-3,5-cyclohexadiene-1,2-diol + NAD+ (R06783, EC 1.14.12.19). Catalysed by 3-phenylpropionate/trans-cinnamate dioxygenase ferredoxin reductase component: I6G59_06000, I6G59_11750.
  p-Tolualdehyde <=> Toluate. p-Tolualdehyde + NADP+ + H2O <=> Toluate + NADPH + H+ (R05289, EC 1.2.1.28). Catalysed by benzaldehyde dehydrogenase (NAD): I6G59_07020.
  2-Methylbenzaldehyde <=> o-Toluate. 2-Methylbenzaldehyde + NADP+ + H2O <=> o-Toluate + NADPH + H+ (R05663, EC 1.2.1.28). Catalysed by benzaldehyde dehydrogenase (NAD): I6G59_07020.
  3-Methylbenzaldehyde <=> m-Methylbenzoate. 3-Methylbenzaldehyde + NADP+ + H2O <=> m-Methylbenzoate + NADPH + H+ (R05664, EC 1.2.1.28). Catalysed by benzaldehyde dehydrogenase (NAD): I6G59_07020.
  Acetate <=> Acetyl-CoA. ATP + Acetate + CoA <=> AMP + Diphosphate + Acetyl-CoA (R00235, EC 6.2.1.1). Catalysed by acetyl-CoA synthetase: I6G59_03765, acs (I6G59_07715).
  Formate + Tetrahydrofolate <=> 10-Formyltetrahydrofolate. Tetrahydrofolate + Formate + ATP <=> ADP + Orthophosphate + 10-Formyltetrahydrofolate (R00943, EC 6.3.4.3). Catalysed by formate--tetrahydrofolate ligase: I6G59_00095.
  D-Galactonate <=> 2-Dehydro-3-deoxy-D-galactonate. D-Galactonate <=> 2-Dehydro-3-deoxy-D-galactonate + H2O (R03033, EC 4.2.1.6). Catalysed by galactonate dehydratase: dgoD (I6G59_09830).
  2-Hydroxy-5-carboxymethylmuconate semialdehyde <=> 5-Carboxymethyl-2-hydroxymuconate. 2-Hydroxy-5-carboxymethylmuconate semialdehyde + NAD+ + H2O <=> 5-Carboxymethyl-2-hydroxymuconate + NADH + H+ (R04418, EC 1.2.1.60). Catalysed by 5-carboxymethyl-2-hydroxymuconic-semialdehyde dehydrogenase: hpaE (I6G59_07125).
  D-Fructose 6-phosphate <=> D-Fructose 1,6-bisphosphate. ATP + D-Fructose 6-phosphate <=> ADP + D-Fructose 1,6-bisphosphate (R00756, EC 2.7.1.11). Catalysed by ATP-dependent phosphofructokinase / diphosphate-dependent phosphofructokinase: I6G59_08805.
  Sulfate <=> Adenylyl sulfate. ATP + Sulfate <=> Diphosphate + Adenylyl sulfate (R00529, EC 2.7.7.4). Catalysed by sulfate adenylyltransferase subunit 1: I6G59_08645; sulfate adenylyltransferase subunit 2: cysD (I6G59_08640).
  Benzaldehyde <=> Benzoate. Benzaldehyde + NAD+ + H2O <=> Benzoate + NADH + H+ (R01419, EC 1.2.1.28). Catalysed by benzaldehyde dehydrogenase (NAD): I6G59_07020.
  (Z)-But-2-ene-1,2,3-tricarboxylate <=> (2S,3R)-3-Hydroxybutane-1,2,3-tricarboxylate. (2S,3R)-3-Hydroxybutane-1,2,3-tricarboxylate <=> (Z)-But-2-ene-1,2,3-tricarboxylate + H2O (R04425, EC 4.2.1.99). Catalysed by aconitate hydratase A / 2-methylisocitrate dehydratase: acnA.
  (S)-Malate <=> Oxaloacetate. (S)-Malate + Quinone <=> Oxaloacetate + Hydroquinone (R00361, EC 1.1.5.4). Catalysed by malate dehydrogenase (quinone): mqo (I6G59_07295), mqo (I6G59_09565).
  Acetaldehyde <=> Acetate. Acetaldehyde + NAD+ + H2O <=> Acetate + NADH + H+ (R00710, EC 1.2.1.3). Catalysed by aldehyde dehydrogenase (NAD+): I6G59_06650.
  Glycolate <=> Glyoxylate. Glycolate + Oxygen <=> Glyoxylate + Hydrogen peroxide (R00475, EC 1.1.3.15). Catalysed by glycolate dehydrogenase FAD-linked subunit: I6G59_04005, I6G59_07310.
  Glycolate <=> Glyoxylate. Glycolate + Acceptor <=> Glyoxylate + Reduced acceptor (R00476, EC 1.1.99.14). Catalysed by glycolate dehydrogenase FAD-linked subunit: I6G59_04005, I6G59_07310.
  (S)-Malate <=> Glyoxylate. (S)-Malate + CoA <=> Acetyl-CoA + H2O + Glyoxylate (R00472, EC 2.3.3.9). Catalysed by malate synthase: aceB (I6G59_05525), aceB (I6G59_14970).
  Pyruvate <=> Phosphoenolpyruvate. ATP + Pyruvate <=> ADP + Phosphoenolpyruvate (R00200, EC 2.7.1.40). Catalysed by pyruvate kinase: pyk (I6G59_13280).
  Pyruvate <=> Acetyl-CoA. Pyruvate + CoA + NAD+ <=> Acetyl-CoA + CO2 + NADH + H+ (R00209, EC 1.2.1.104). Catalysed by dihydrolipoyl dehydrogenase: lpdA (I6G59_12495); pyruvate dehydrogenase E2 component (dihydrolipoyllysine-residue acetyltransferase): sucB (I6G59_12490).
  Pyruvate + Succinate semialdehyde <=> 2,4-Dihydroxyhept-2-enedioate. Succinate semialdehyde + Pyruvate <=> 2,4-Dihydroxyhept-2-enedioate (R01647, EC 4.1.2.52). Catalysed by 4-hydroxy-2-oxoheptanedioate aldolase: I6G59_07140.
  Succinate semialdehyde <=> Succinate. Succinate semialdehyde + NAD+ + H2O <=> Succinate + NADH + H+ (R00713, EC 1.2.1.16). Catalysed by succinate-semialdehyde dehydrogenase / glutarate-semialdehyde dehydrogenase: I6G59_03655, I6G59_03935.
  Succinate semialdehyde <=> Succinate. Succinate semialdehyde + NADP+ + H2O <=> Succinate + NADPH + H+ (R00714, EC 1.2.1.16, 1.2.1.79). Catalysed by succinate-semialdehyde dehydrogenase / glutarate-semialdehyde dehydrogenase: I6G59_03655, I6G59_03935.
  (S)-3-Hydroxybutanoyl-CoA <=> Acetoacetyl-CoA. (S)-3-Hydroxybutanoyl-CoA + NADP+ <=> Acetoacetyl-CoA + NADPH + H+ (R01976, EC 1.1.1.157). Catalysed by 3-hydroxybutyryl-CoA dehydrogenase: I6G59_04665, I6G59_12615, I6G59_16775.
  4-Methylcatechol <=> 3-Methyl-cis,cis-hexadienedioate. 4-Methylcatechol + Oxygen <=> 3-Methyl-cis,cis-hexadienedioate (R05299, EC 1.13.11.1). Catalysed by catechol 1,2-dioxygenase: catA.
  L-Glutamate <=> L-Glutamine. 2 L-Glutamate + NADP+ <=> L-Glutamine + 2-Oxoglutarate + NADPH + H+ (R00114, EC 1.4.1.13). Catalysed by glutamate synthase (NADPH) large chain: gltB.
  2-Oxoglutarate <=> Succinyl-CoA. 2-Oxoglutarate + CoA + NAD+ <=> Succinyl-CoA + CO2 + NADH + H+ (R08549, EC 1.2.1.105). Catalysed by dihydrolipoyl dehydrogenase: lpdA; multifunctional 2-oxoglutarate metabolism enzyme: I6G59_11260.
  4-Aminobutanoate <=> Succinate semialdehyde. 4-Aminobutanoate + 2-Oxoglutarate <=> Succinate semialdehyde + L-Glutamate (R01648, EC 2.6.1.19). Catalysed by 4-aminobutyrate aminotransferase / (S)-3-amino-2-methylpropionate transaminase / 5-aminovalerate transaminase: gabT.
  L-Glutamate <=> L-Glutamyl-tRNA(Glu). tRNA(Glu) + L-Glutamate + ATP <=> L-Glutamyl-tRNA(Glu) + Diphosphate + AMP (R05578, EC 6.1.1.17). Catalysed by glutamyl-tRNA synthetase: gluQRS (I6G59_12010), I6G59_15625.
  L-Glutamyl-tRNA(Glu) <=> (S)-4-Amino-5-oxopentanoate. L-Glutamyl-tRNA(Glu) + NADPH + H+ <=> (S)-4-Amino-5-oxopentanoate + tRNA(Glu) + NADP+ (R04109, EC 1.2.1.70). Catalysed by glutamyl-tRNA reductase: hemA (I6G59_08375).
  (S)-4-Amino-5-oxopentanoate <=> 5-Aminolevulinate. 5-Aminolevulinate <=> (S)-4-Amino-5-oxopentanoate (R02272, EC 5.4.3.8). Catalysed by glutamate-1-semialdehyde 2,1-aminomutase: hemL (I6G59_08395).
  5-Aminolevulinate <=> Porphobilinogen. 2 5-Aminolevulinate <=> Porphobilinogen + 2 H2O (R00036, EC 4.2.1.24). Catalysed by porphobilinogen synthase: hemB (I6G59_08385).
  Uroporphyrinogen III <=> Precorrin 2. 2 S-Adenosyl-L-methionine + Uroporphyrinogen III <=> 2 S-Adenosyl-L-homocysteine + Precorrin 2 (R03194, EC 2.1.1.107). Catalysed by uroporphyrin-III C-methyltransferase: cobA (I6G59_08650).
  Isocitrate <=> Glyoxylate. Isocitrate <=> Succinate + Glyoxylate (R00479, EC 4.1.3.1). Catalysed by isocitrate/methylisocitrate lyase: aceA (I6G59_05520).
  D-Fructose 6-phosphate <=> D-Fructose 1,6-bisphosphate. Diphosphate + D-Fructose 6-phosphate <=> Orthophosphate + D-Fructose 1,6-bisphosphate (R00764, EC 2.7.1.90). Catalysed by ATP-dependent phosphofructokinase / diphosphate-dependent phosphofructokinase: I6G59_08805.
  L-Serine <=> O-Acetyl-L-serine. L-Serine + Acetyl-CoA <=> O-Acetyl-L-serine + CoA (R00586, EC 2.3.1.30). Catalysed by serine O-acetyltransferase: cysE (I6G59_15855).
  Hydrogen sulfide + O-Acetyl-L-serine <=> Acetate + L-Cysteine. O-Acetyl-L-serine + Hydrogen sulfide <=> L-Cysteine + Acetate (R00897, EC 2.5.1.47). Catalysed by cysteine synthase: cysK (I6G59_15860).
  L-Serine <=> 5,10-Methylenetetrahydromethanopterin. L-Serine + 5,6,7,8-Tetrahydromethanopterin <=> 5,10-Methylenetetrahydromethanopterin + Glycine + H2O (R09099, EC 2.1.2.1). Catalysed by glycine hydroxymethyltransferase: I6G59_02195, I6G59_04350, I6G59_09090.
  2-Phospho-D-glycerate <=> 3-Phospho-D-glycerate (R01518, EC 5.4.2.11). Catalysed by 2,3-bisphosphoglycerate-dependent phosphoglycerate mutase: I6G59_07975.
  Benzene-1,2,4-triol <=> 2-Maleylacetate. Benzene-1,2,4-triol + Oxygen <=> 2-Maleylacetate (R03891, EC 1.13.11.37). Catalysed by hydroxyquinol 1,2-dioxygenase: I6G59_09650.
  Benzene-1,2,4-triol <=> 3-Hydroxy-cis,cis-muconate. Benzene-1,2,4-triol + Oxygen <=> 3-Hydroxy-cis,cis-muconate (R04061, EC 1.13.11.37). Catalysed by hydroxyquinol 1,2-dioxygenase: I6G59_09650.
  3,4-Dihydroxybenzoate <=> 3-Carboxy-cis,cis-muconate. 3,4-Dihydroxybenzoate + Oxygen <=> 3-Carboxy-cis,cis-muconate (R01631, EC 1.13.11.3). Catalysed by protocatechuate 3,4-dioxygenase, alpha subunit: pcaG (I6G59_06955); protocatechuate 3,4-dioxygenase, beta subunit: pcaH (I6G59_06960).
  Formate <=> CO2. Formate + NAD+ <=> H+ + CO2 + NADH (R00519, EC 1.17.1.9). Catalysed by formate dehydrogenase major subunit: I6G59_03580, I6G59_03585; formate dehydrogenase iron-sulfur subunit: I6G59_03575.
  4-Hydroxybenzoate <=> 3,4-Dihydroxybenzoate. 4-Hydroxybenzoate + Oxygen + NADPH + H+ <=> 3,4-Dihydroxybenzoate + NADP+ + H2O (R01298, EC 1.14.13.2). Catalysed by p-hydroxybenzoate 3-monooxygenase: I6G59_06965.
  2,3-Dihydroxytoluene <=> 2-Hydroxy-6-keto-2,4-heptadienoate. 2,3-Dihydroxytoluene + Oxygen <=> 2-Hydroxy-6-keto-2,4-heptadienoate (R04089, EC 1.13.11.2). Catalysed by catechol 2,3-dioxygenase: I6G59_09685.
  Formaldehyde <=> Formate. Formaldehyde + NAD+ + H2O <=> Formate + NADH + H+ (R00604, EC 1.2.1.46). Catalysed by glutathione-independent formaldehyde dehydrogenase: fdhA (I6G59_04760).
  S-(Hydroxymethyl)glutathione <=> S-Formylglutathione. S-(Hydroxymethyl)glutathione + NAD+ <=> S-Formylglutathione + NADH + H+ (R06983, EC 1.1.1.284). Catalysed by S-(hydroxymethyl)glutathione dehydrogenase / alcohol dehydrogenase: I6G59_05235.
  3-Hydroxybenzaldehyde <=> 3-Hydroxybenzoate. 3-Hydroxybenzaldehyde + NAD+ + H2O <=> 3-Hydroxybenzoate + NADH + H+ (R07667, EC 1.2.1.28). Catalysed by benzaldehyde dehydrogenase (NAD): I6G59_07020.
  4-Hydroxybenzaldehyde <=> 4-Hydroxybenzoate. 4-Hydroxybenzaldehyde + NAD+ + H2O <=> 4-Hydroxybenzoate + NADH + H+ (R01293, EC 1.2.1.28). Catalysed by benzaldehyde dehydrogenase (NAD): I6G59_07020.
  D-Gluconic acid <=> 6-Phospho-D-gluconate. ATP + D-Gluconic acid <=> ADP + 6-Phospho-D-gluconate (R01737, EC 2.7.1.12). Catalysed by gluconokinase: I6G59_17595.
  L-Aspartate 4-semialdehyde <=> (2S,4S)-4-Hydroxy-2,3,4,5-tetrahydrodipicolinate. L-Aspartate 4-semialdehyde + Pyruvate <=> (2S,4S)-4-Hydroxy-2,3,4,5-tetrahydrodipicolinate + H2O (R10147, EC 4.3.3.7). Catalysed by 4-hydroxy-tetrahydrodipicolinate synthase: dapA (I6G59_14990).
  3-Hydroxypimeloyl-CoA <=> 3-Oxopimeloyl-CoA. 3-Hydroxypimeloyl-CoA + NAD+ <=> 3-Oxopimeloyl-CoA + NADH + H+ (R05305, EC 1.1.1.35). Catalysed by 3-hydroxyacyl-CoA dehydrogenase / enoyl-CoA hydratase / 3-hydroxybutyryl-CoA epimerase: I6G59_07910.
  Xanthine <=> Urate. Xanthine + NAD+ + H2O <=> Urate + NADH + H+ (R02103, EC 1.17.1.4). Catalysed by xanthine dehydrogenase large subunit: xdhB (I6G59_07210).
  Urate <=> 5-Hydroxyisourate. Urate + Oxygen + H2O <=> 5-Hydroxyisourate + Hydrogen peroxide (R02106, EC 1.7.3.3). Catalysed by urate oxidase: pucL (I6G59_07265).
  5-Hydroxyisourate <=> 5-Hydroxy-2-oxo-4-ureido-2,5-dihydro-1H-imidazole-5-carboxylate. 5-Hydroxyisourate + H2O <=> 5-Hydroxy-2-oxo-4-ureido-2,5-dihydro-1H-imidazole-5-carboxylate (R06601, EC 3.5.2.17). Catalysed by 5-hydroxyisourate hydrolase: uraH (I6G59_07260).
  5-Hydroxy-2-oxo-4-ureido-2,5-dihydro-1H-imidazole-5-carboxylate <=> (S)-Allantoin. 5-Hydroxy-2-oxo-4-ureido-2,5-dihydro-1H-imidazole-5-carboxylate <=> (S)-Allantoin + CO2 (R06604, EC 4.1.1.97). Catalysed by 2-oxo-4-hydroxy-4-carboxy-5-ureidoimidazoline decarboxylase: uraD (I6G59_07255).
  (S)-Allantoin <=> Allantoate. (S)-Allantoin + H2O <=> Allantoate (R02425, EC 3.5.2.5). Catalysed by allantoinase: allB (I6G59_07240).
  Urea <=> HCO3- + Ammonia. Urea + 2 H2O <=> HCO3- + 2 Ammonia (R13420, EC 3.5.1.5). Catalysed by urease subunit beta: ureB (I6G59_01855).
  Ammonia <=> L-Glutamine. ATP + L-Glutamate + Ammonia <=> ADP + Orthophosphate + L-Glutamine (R00253, EC 6.3.1.2). Catalysed by glutamine synthetase: I6G59_04195, glnA (I6G59_12445), glnA (I6G59_12460).
  (S)-Allantoin <=> (R)(-)-Allantoin (R03925, EC 5.1.99.3). Catalysed by allantoin racemase: I6G59_09985.
  1,3,7-Trimethyluric acid <=> 3,6,8-Trimethylallantoin. 1,3,7-Trimethyluric acid + Oxygen + 2 H2O <=> 3,6,8-Trimethylallantoin + CO2 + Hydrogen peroxide (R07981, EC 1.7.3.3). Catalysed by urate oxidase: pucL.
  O-Succinyl-L-homoserine + Hydrogen sulfide <=> L-Homocysteine + Succinate (R01288, EC 2.5.1.48). Catalysed by cystathionine gamma-synthase: I6G59_02165.
  3-Oxoadipate <=> 2-Maleylacetate. 3-Oxoadipate + NAD+ <=> 2-Maleylacetate + NADH + H+ (R02988, EC 1.3.1.32). Catalysed by maleylacetate reductase: I6G59_09645.
  3-Oxoadipate <=> 2-Maleylacetate. 3-Oxoadipate + NADP+ <=> 2-Maleylacetate + NADPH + H+ (R02989, EC 1.3.1.32). Catalysed by maleylacetate reductase: I6G59_09645.
  Parapyruvate <=> Pyruvate. Parapyruvate <=> 2 Pyruvate (R00008, EC 4.1.3.17). Catalysed by 4-hydroxy-4-methyl-2-oxoglutarate aldolase: I6G59_14625.
  D-Glucose 1-phosphate <=> UDP-glucose. UTP + D-Glucose 1-phosphate <=> Diphosphate + UDP-glucose (R00289, EC 2.7.7.9). Catalysed by UTP--glucose-1-phosphate uridylyltransferase: galU (I6G59_00470).
  4-Carboxy-4-hydroxy-2-oxoadipate <=> Pyruvate + Oxaloacetate. 4-Carboxy-4-hydroxy-2-oxoadipate <=> Oxaloacetate + Pyruvate (R00350, EC 4.1.3.17). Catalysed by 4-hydroxy-4-methyl-2-oxoglutarate aldolase: I6G59_14625.
  O-Phospho-L-serine <=> L-Serine. O-Phospho-L-serine + H2O <=> L-Serine + Orthophosphate (R00582, EC 3.1.3.3). Catalysed by phosphoserine phosphatase: serB (I6G59_13040).
  Ethanol <=> Acetaldehyde. Ethanol + NAD+ <=> Acetaldehyde + NADH + H+ (R00754, EC 1.1.1.1). Catalysed by alcohol dehydrogenase: I6G59_15650; S-(hydroxymethyl)glutathione dehydrogenase / alcohol dehydrogenase: I6G59_05235; alcohol dehydrogenase, propanol-preferring: adhP (I6G59_08745).
  3D-3,5/4-Trihydroxycyclohexane-1,2-dione <=> 5-Deoxy-D-glucuronate. 3D-3,5/4-Trihydroxycyclohexane-1,2-dione + H2O <=> 5-Deoxy-D-glucuronate (R08603, EC 3.7.1.22). Catalysed by 3D-(3,5/4)-trihydroxycyclohexane-1,2-dione acylhydrolase (decyclizing): iolD (I6G59_01605).
  5-Deoxy-D-glucuronate <=> 2-Deoxy-5-keto-D-gluconic acid (R08503, EC 5.3.1.30). Catalysed by 5-deoxy-glucuronate isomerase: iolB (I6G59_01600).
  2-Deoxy-5-keto-D-gluconic acid <=> 2-Deoxy-5-keto-D-gluconic acid 6-phosphate. 2-Deoxy-5-keto-D-gluconic acid + ATP <=> 2-Deoxy-5-keto-D-gluconic acid 6-phosphate + ADP (R05661, EC 2.7.1.92). Catalysed by 5-dehydro-2-deoxygluconokinase: iolC (I6G59_01590).
  Pyridoxamine <=> Pyridoxal. Pyridoxamine + H2O + Oxygen <=> Pyridoxal + Ammonia + Hydrogen peroxide (R01710, EC 1.4.3.5). Catalysed by pyridoxamine 5'-phosphate oxidase: pdxH (I6G59_00540).
  Pyridoxine <=> Pyridoxal. Pyridoxine + Oxygen <=> Pyridoxal + Hydrogen peroxide (R01711, EC 1.4.3.5). Catalysed by pyridoxamine 5'-phosphate oxidase: pdxH.
  L-Homoserine <=> O-Phospho-L-homoserine. ATP + L-Homoserine <=> ADP + O-Phospho-L-homoserine (R01771, EC 2.7.1.39). Catalysed by homoserine kinase: thrB (I6G59_11325).
  LL-2,6-Diaminoheptanedioate <=> meso-2,6-Diaminoheptanedioate (R02735, EC 5.1.1.7). Catalysed by diaminopimelate epimerase: I6G59_14905.
  meso-2,6-Diaminoheptanedioate <=> L-Lysine. meso-2,6-Diaminoheptanedioate <=> L-Lysine + CO2 (R00451, EC 4.1.1.20). Catalysed by diaminopimelate decarboxylase: I6G59_01030, lysA (I6G59_11310).
  D-Fructose <=> D-Fructose 1-phosphate. Protein N(pi)-phospho-L-histidine + D-Fructose <=> Protein histidine + D-Fructose 1-phosphate (R03232, EC 2.7.1.202). Catalysed by fructose PTS system EIIBC or EIIC component: I6G59_01360.
  2-Carboxy-2,5-dihydro-5-oxofuran-2-acetate <=> 3-Carboxy-cis,cis-muconate (R03307, EC 5.5.1.2). Catalysed by 3-carboxy-cis,cis-muconate cycloisomerase: I6G59_06950.
  2-Carboxy-2,5-dihydro-5-oxofuran-2-acetate <=> 2-Oxo-2,3-dihydrofuran-5-acetate. 2-Carboxy-2,5-dihydro-5-oxofuran-2-acetate <=> 2-Oxo-2,3-dihydrofuran-5-acetate + CO2 (R03470, EC 4.1.1.44). Catalysed by 3-oxoadipate enol-lactonase / 4-carboxymuconolactone decarboxylase: pcaC, I6G59_10950.
  (2E)-5-Methylhexa-2,4-dienoyl-CoA <=> 3-Hydroxy-5-methylhex-4-enoyl-CoA. (2E)-5-Methylhexa-2,4-dienoyl-CoA + H2O <=> 3-Hydroxy-5-methylhex-4-enoyl-CoA (R08093, EC 4.2.1.17). Catalysed by enoyl-CoA hydratase: I6G59_09165; 3-hydroxyacyl-CoA dehydrogenase / enoyl-CoA hydratase / 3-hydroxybutyryl-CoA epimerase: I6G59_07910.
  3-Hydroxy-5-methylhex-4-enoyl-CoA <=> 5-Methyl-3-oxo-4-hexenoyl-CoA. 3-Hydroxy-5-methylhex-4-enoyl-CoA + NAD+ <=> 5-Methyl-3-oxo-4-hexenoyl-CoA + NADH + H+ (R08094, EC 1.1.1.35). Catalysed by 3-hydroxyacyl-CoA dehydrogenase / enoyl-CoA hydratase / 3-hydroxybutyryl-CoA epimerase: I6G59_07910.
  2-Chloromaleylacetate <=> 2-Maleylacetate. 2-Chloromaleylacetate + NADH <=> 2-Maleylacetate + NAD+ + Cl- (R05355, EC 1.3.1.32). Catalysed by maleylacetate reductase: I6G59_09645.
  2-Bromomaleylacetate <=> 2-Maleylacetate. 2-Bromomaleylacetate + NADH + H+ <=> 2-Maleylacetate + NAD+ + Bromide (R07781, EC 1.3.1.32). Catalysed by maleylacetate reductase: I6G59_09645.
  2,3,4,5-Tetrahydrodipicolinate <=> N-Succinyl-2-L-amino-6-oxoheptanedioate. Succinyl-CoA + 2,3,4,5-Tetrahydrodipicolinate + H2O <=> CoA + N-Succinyl-2-L-amino-6-oxoheptanedioate (R04365, EC 2.3.1.117). Catalysed by 2,3,4,5-tetrahydropyridine-2,6-dicarboxylate N-succinyltransferase: dapD (I6G59_11045).
  3-Sulfocatechol <=> 2-Hydroxymuconate. 3-Sulfocatechol + Oxygen + H2O <=> 2-Hydroxymuconate + Sulfite (R07795, EC 1.13.11.2). Catalysed by catechol 2,3-dioxygenase: I6G59_09685.
  Chloroacetaldehyde <=> Chloroacetic acid. Chloroacetaldehyde + NAD+ + H2O <=> Chloroacetic acid + NADH + H+ (R05286, EC 1.2.1.3). Catalysed by aldehyde dehydrogenase (NAD+): I6G59_06650.
  trans-3-Chloro-2-propene-1-ol <=> trans-3-Chloroallyl aldehyde. trans-3-Chloro-2-propene-1-ol + NAD+ <=> trans-3-Chloroallyl aldehyde + NADH + H+ (R05233, EC 1.1.1.1). Catalysed by alcohol dehydrogenase: I6G59_15650; S-(hydroxymethyl)glutathione dehydrogenase / alcohol dehydrogenase: I6G59_05235; alcohol dehydrogenase, propanol-preferring: adhP.
  trans-3-Chloroallyl aldehyde <=> trans-3-Chloroacrylic acid. trans-3-Chloroallyl aldehyde + H2O <=> trans-3-Chloroacrylic acid + 2 H+ (R05237, EC 1.2.1.3). Catalysed by aldehyde dehydrogenase (NAD+): I6G59_06650.
  cis-3-Chloro-2-propene-1-ol <=> cis-3-Chloroallyl aldehyde. cis-3-Chloro-2-propene-1-ol + NAD+ <=> cis-3-Chloroallyl aldehyde + NADH + H+ (R05234, EC 1.1.1.1). Catalysed by alcohol dehydrogenase: I6G59_15650; S-(hydroxymethyl)glutathione dehydrogenase / alcohol dehydrogenase: I6G59_05235; alcohol dehydrogenase, propanol-preferring: adhP.
  cis-3-Chloroallyl aldehyde <=> cis-3-Chloroacrylic acid. cis-3-Chloroallyl aldehyde + H2O <=> cis-3-Chloroacrylic acid + 2 H+ (R05238, EC 1.2.1.3). Catalysed by aldehyde dehydrogenase (NAD+): I6G59_06650.
  3-Vinylcatechol <=> 2-Hydroxy-6-oxoocta-2,4,7-trienoate. 3-Vinylcatechol + Oxygen <=> 2-Hydroxy-6-oxoocta-2,4,7-trienoate (R05404, EC 1.13.11.2). Catalysed by catechol 2,3-dioxygenase: I6G59_09685.
  Phenylpropanoate <=> cis-3-(Carboxy-ethyl)-3,5-cyclo-hexadiene-1,2-diol. Phenylpropanoate + Oxygen + NADH + H+ <=> cis-3-(Carboxy-ethyl)-3,5-cyclo-hexadiene-1,2-diol + NAD+ (R06782, EC 1.14.12.19). Catalysed by 3-phenylpropionate/trans-cinnamate dioxygenase ferredoxin reductase component: I6G59_06000, I6G59_11750.
  4-Chlorocatechol <=> 3-Chloro-cis,cis-muconate. 4-Chlorocatechol + Oxygen <=> 3-Chloro-cis,cis-muconate (R04258, EC 1.13.11.1). Catalysed by catechol 1,2-dioxygenase: catA.
  4-Chlorocatechol <=> 5-Chloro-2-hydroxymuconic semialdehyde. 4-Chlorocatechol + Oxygen <=> 5-Chloro-2-hydroxymuconic semialdehyde (R05406, EC 1.13.11.2). Catalysed by catechol 2,3-dioxygenase: I6G59_09685.
  2,5-Dichloro-4-oxohex-2-enedioate <=> 2-Chloro-3-oxoadipate. 2,5-Dichloro-4-oxohex-2-enedioate + 2 NADH + 2 H+ <=> 2-Chloro-3-oxoadipate + Hydrochloric acid + 2 NAD+ (R06848, EC 1.3.1.32). Catalysed by maleylacetate reductase: I6G59_09645.
  1-Hydroxymethylnaphthalene <=> 1-Naphthaldehyde. 1-Hydroxymethylnaphthalene + NAD+ <=> 1-Naphthaldehyde + NADH + H+ (R06917, EC 1.1.1.1). Catalysed by alcohol dehydrogenase: I6G59_15650; S-(hydroxymethyl)glutathione dehydrogenase / alcohol dehydrogenase: I6G59_05235; alcohol dehydrogenase, propanol-preferring: adhP.
  (2-Naphthyl)methanol <=> 2-Naphthaldehyde. (2-Naphthyl)methanol + NAD+ <=> 2-Naphthaldehyde + NADH + H+ (R06927, EC 1.1.1.1). Catalysed by alcohol dehydrogenase: I6G59_15650; S-(hydroxymethyl)glutathione dehydrogenase / alcohol dehydrogenase: I6G59_05235; alcohol dehydrogenase, propanol-preferring: adhP.
  3-Fluorocatechol <=> 2-Fluoro-cis,cis-muconate. 3-Fluorocatechol + Oxygen <=> 2-Fluoro-cis,cis-muconate (R08114, EC 1.13.11.1). Catalysed by catechol 1,2-dioxygenase: catA.
  4-Fluorocatechol <=> 3-Fluoro-cis,cis-muconate. 4-Fluorocatechol + Oxygen <=> 3-Fluoro-cis,cis-muconate (R08115, EC 1.13.11.1). Catalysed by catechol 1,2-dioxygenase: catA.
  Tetrachlorocatechol <=> Tetrachloro-cis,cis-muconate. Tetrachlorocatechol + Oxygen <=> Tetrachloro-cis,cis-muconate (R09134, EC 1.13.11.1). Catalysed by catechol 1,2-dioxygenase: catA.
  2,3,5-Trichloromaleylacetate <=> 2,4-Dichloro-3-oxoadipate. 2,3,5-Trichloromaleylacetate + 2 NADH + 2 H+ <=> 2,4-Dichloro-3-oxoadipate + 2 NAD+ + Hydrochloric acid (R09137, EC 1.3.1.32). Catalysed by maleylacetate reductase: I6G59_09645.
  2,3,5-Trichloromaleylacetate <=> 2,4-Dichloro-3-oxoadipate. 2,3,5-Trichloromaleylacetate + 2 NADPH + 2 H+ <=> 2,4-Dichloro-3-oxoadipate + 2 NADP+ + Hydrochloric acid (R09138, EC 1.3.1.32). Catalysed by maleylacetate reductase: I6G59_09645.
  2-Chloro-5-methylmaleylacetate <=> 5-Methylmaleylacetate. 2-Chloro-5-methylmaleylacetate + NADH + H+ <=> 5-Methylmaleylacetate + NAD+ + Hydrochloric acid (R09223, EC 1.3.1.32). Catalysed by maleylacetate reductase: I6G59_09645.
  5-Methylmaleylacetate <=> 2-Methyl-3-oxoadipate. 5-Methylmaleylacetate + NADH + H+ <=> 2-Methyl-3-oxoadipate + NAD+ (R09224, EC 1.3.1.32). Catalysed by maleylacetate reductase: I6G59_09645.
  (R)-Lactate <=> Methylglyoxal. (R)-Lactate <=> Methylglyoxal + H2O (R09796, EC 4.2.1.130). Catalysed by D-lactate dehydratase / protein deglycase: hchA (I6G59_10525).
  2,6-Dihydroxybenzoate <=> Resorcinol. 2,6-Dihydroxybenzoate <=> Resorcinol + CO2 (R11353, EC 4.1.1.103). Catalysed by gamma-resorcylate decarboxylase: I6G59_14590.

[Other genes on the map]
  prpB (I6G59_08275): methylisocitrate lyase [K03417; EC 4.1.3.30]
  I6G59_03495: glucose 1-dehydrogenase [K22969; EC 1.1.1.47]

Name of this pathway: Microbial metabolism in diverse environments - Brevibacterium casei
KEGG pathway bcau01120
Class: Pathway map

[Modules complete in this genome]
  Ectoine biosynthesis, aspartate => ectoine (M00033)
  Pentose phosphate pathway, non-oxidative phase, fructose-6P => ribose-5P (M00007)
  Methylcitrate cycle (M00982)

[Related pathways]
  Glycolysis / Gluconeogenesis; Citrate cycle (TCA cycle); Pentose phosphate pathway; Fructose and mannose metabolism; Ascorbate and aldarate metabolism; Purine metabolism; Glycine, serine and threonine metabolism; Lysine biosynthesis; Lysine degradation; Tyrosine metabolism; Phenylalanine metabolism; Chlorocyclohexane and chlorobenzene degradation; Benzoate degradation; Fluorobenzoate degradation; Inositol phosphate metabolism; Pyruvate metabolism; Xylene degradation; Toluene degradation; Chloroalkane and chloroalkene degradation; Naphthalene degradation; Aminobenzoate degradation; Glyoxylate and dicarboxylate metabolism; Nitrotoluene degradation; Styrene degradation; Methane metabolism; Carbon fixation by Calvin cycle; Other carbon fixation pathways; Vitamin B6 metabolism; Nicotinate and nicotinamide metabolism; Pinene, camphor and geraniol degradation; Nitrogen metabolism; Sulfur metabolism; Caprolactam degradation
